One subsystem of Synechocystis sp. PCC 6803 (matthiaskoenig/cy3sbml), a genome-scale metabolic model of Synechocystis sp. PCC 6803: 12 reactions and 9 genes.

1. Galactokinase, EC 2.7.1.6
   ATP + D-Galactose => ADP + Alpha-D-Galactose 1-phosphate + H+  (cytosol)
   Rhea 13553, 13554; KEGG R01092; MetaNetX MNXR99985

2. Alpha glucosidase, EC 3.2.1.20
   H2O + Maltose => 2 D-Glucose  (cytosol)
   Genes: malQ
   KEGG R00028; MetaNetX MNXR101350

3. UTP-glucose-1-phosphate uridylyltransferase (irreversible), EC 2.7.7.64, 2.7.7.9
   D-Glucose 1-phosphate + H+ + UTP <=> Diphosphate + UDPglucose  (cytosol)
   Rhea 19889, 19890; KEGG R00289; MetaNetX MNXR100022

4. Sucrose phosphate synthase, EC 2.4.1.14
   D-Fructose 6-phosphate + UDPglucose => H+ + Sucrose 6-phosphate + UDP  (cytosol)
   Genes: sps
   Rhea 22172, 22173; MetaNetX MNXR104503

5. Sucrose-phosphate phosphatase, EC 3.1.3.24
   H2O + Sucrose 6-phosphate => Phosphate + Sucrose  (cytosol)
   Genes: slr0953
   Rhea 19289, 19290; KEGG R00805, R06211; MetaNetX MNXR104499

6. 1,4-alpha-glucan branching enzyme (glycogen -> bglycogen), EC 2.4.1.18
   Glycogen => Branching glycogen  (cytosol)
   Genes: glgB
   MetaNetX MNXR100155

7. Glycogen phosphorylase, EC 2.4.1.1
   Branching glycogen + Phosphate => D-Glucose 1-phosphate  (cytosol)
   Genes: glgP or glgP
   MetaNetX MNXR100215

8. Glucose-1-phosphate adenylyltransferase, EC 2.7.7.27
   ATP + D-Glucose 1-phosphate + H+ => ADPglucose + Diphosphate  (cytosol)
   Genes: agp
   Rhea 12120, 12121; KEGG R00948; MetaNetX MNXR100243

9. Glycogen synthase (ADPGlc), EC 2.4.1.21
   ADPglucose => ADP + Glycogen + H+  (cytosol)
   Genes: glgA or glgA
   MetaNetX MNXR100223

10. Glycogen phosphorylase
   Glycogen + Phosphate => D-Glucose 1-phosphate  (cytosol)
   Genes: glgP or glgB or glgP
   MetaNetX MNXR100214

11. Glucosylglycerol-phosphate synthase, EC 2.4.1.213
   ADPglucose + Glycerol 3-phosphate => ADP + 2-(beta-D-Glucosyl)-sn-glycerol 3-phosphate + H+  (cytosol)
   Genes: otsA
   MetaNetX MNXR100130

12. Glucosylglycerol 3-phosphatase, EC 3.1.3.69
   2-(beta-D-Glucosyl)-sn-glycerol 3-phosphate + H2O => 2-(beta-D-Glucosyl)-sn-glycerol + Phosphate  (cytosol)
   Genes: stpA
   MetaNetX MNXR100129

Genes: glgB, glgP, glgA, agp, malQ, sps, slr0953, otsA, stpA

Subsystem: Starch and sucrose metabolism